Pathway: Carbon fixation in photosynthetic organisms - Corynebacterium pseudotuberculosis 1002
KEGG pathway cpk00710
Organism: Corynebacterium pseudotuberculosis 1002 (Prokaryotes > Bacteria > Actinomycetota > Corynebacterium)
Projected from a reference pathway through KEGG orthologs, so not all of it need apply to this organism.
Class: Metabolism > Energy metabolism

## CAM (Crassulacean acid metabolism), dark (module M00168, complete in this genome)
(1) Phosphoenolpyruvate + CO2 => Oxaloacetate. Orthophosphate + Oxaloacetate <=> H2O + Phosphoenolpyruvate + CO2 (R00345, EC 4.1.1.31). Catalysed by phosphoenolpyruvate carboxylase: CP1002_07575.
(2) Oxaloacetate => (S)-Malate. (S)-Malate + NAD+ <=> Oxaloacetate + NADH + H+ (R00342, EC 1.1.1.37). Catalysed by malate dehydrogenase: CP1002_05115.

## Reductive pentose phosphate cycle (Calvin cycle) (module M00165, partly present)
(1) CO2 + D-Ribulose 1,5-bisphosphate => 3-Phospho-D-glycerate. Reaction R00024. No gene is listed for this step.
(2) 3-Phospho-D-glycerate => 3-Phospho-D-glyceroyl phosphate. ATP + 3-Phospho-D-glycerate <=> ADP + 3-Phospho-D-glyceroyl phosphate (R01512, EC 2.7.2.3). Catalysed by phosphoglycerate kinase: CP1002_07565.
(3) 3-Phospho-D-glyceroyl phosphate => D-Glyceraldehyde 3-phosphate. D-Glyceraldehyde 3-phosphate + Orthophosphate + NAD+ <=> 3-Phospho-D-glyceroyl phosphate + NADH + H+ (R01061, EC 1.2.1.12). Catalysed by glyceraldehyde 3-phosphate dehydrogenase (phosphorylating): gap (CP1002_07560), CP1002_09650.
(4) D-Glyceraldehyde 3-phosphate <=> Glycerone phosphate (R01015, EC 5.3.1.1). Catalysed by triosephosphate isomerase (TIM): CP1002_07570.
(5) D-Glyceraldehyde 3-phosphate + Glycerone phosphate => D-Fructose 1,6-bisphosphate. D-Fructose 1,6-bisphosphate <=> Glycerone phosphate + D-Glyceraldehyde 3-phosphate (R01068, EC 4.1.2.13). Catalysed by fructose-bisphosphate aldolase, class II: fbaA (CP1002_03735).
(6) D-Fructose 1,6-bisphosphate => D-Fructose 6-phosphate. D-Fructose 1,6-bisphosphate + H2O <=> D-Fructose 6-phosphate + Orthophosphate (R00762, EC 3.1.3.11). Catalysed by fructose-1,6-bisphosphatase II: glpX (CP1002_09425).
(7) D-Fructose 6-phosphate + D-Glyceraldehyde 3-phosphate <=> D-Erythrose 4-phosphate + D-Xylulose 5-phosphate (R01067, EC 2.2.1.1). Catalysed by transketolase: CP1002_07605.
(8) D-Erythrose 4-phosphate + Glycerone phosphate => Sedoheptulose 1,7-bisphosphate. Sedoheptulose 1,7-bisphosphate <=> Glycerone phosphate + D-Erythrose 4-phosphate (R01829, EC 4.1.2.13). Catalysed by fructose-bisphosphate aldolase, class II: fbaA.
(9) From the product of step 7: D-Erythrose 4-phosphate + D-Fructose 6-phosphate => Sedoheptulose 7-phosphate + D-Glyceraldehyde 3-phosphate. Sedoheptulose 7-phosphate + D-Glyceraldehyde 3-phosphate <=> D-Erythrose 4-phosphate + D-Fructose 6-phosphate (R08575, EC 2.2.1.2). Catalysed by transaldolase: tal (CP1002_07600).
(10) From the product of step 8: Sedoheptulose 1,7-bisphosphate => Sedoheptulose 7-phosphate. Reaction R01845. No gene is listed for this step.
(11) Sedoheptulose 7-phosphate + D-Glyceraldehyde 3-phosphate <=> D-Ribose 5-phosphate + D-Xylulose 5-phosphate (R01641, EC 2.2.1.1). Catalysed by transketolase: CP1002_07605.
(12) D-Ribose 5-phosphate <=> D-Ribulose 5-phosphate (R01056, EC 5.3.1.6). Catalysed by ribose 5-phosphate isomerase B: CP1002_05055.
(13) From the product of step 11: D-Xylulose 5-phosphate => D-Ribulose 5-phosphate. D-Ribulose 5-phosphate <=> D-Xylulose 5-phosphate (R01529, EC 5.1.3.1). Catalysed by ribulose-phosphate 3-epimerase: rpe (CP1002_07510).
(14) D-Ribulose 5-phosphate => D-Ribulose 1,5-bisphosphate. Reaction R01523. No gene is listed for this step.

## Modules complete in this genome
CAM (Crassulacean acid metabolism), dark (M00168)
